S-(6-hydroxy-4-methylhexan-4-yl)-L-cysteinylglycine degradation in an organism or community that the file does not name
Subsystem of Gallimonas_sp944367465_corn_gapFilled_adapted (ParkinsonLab/Chicken_microbiome), a genome-scale metabolic model of an organism or community that the file does not name. It holds 7 reactions and 1 gene.

1. L-Cysteine hydrogen-sulfide-lyase (deaminating; pyruvate-forming), EC 4.4.1.13, 4.4.1.6, 4.4.1.8
   H2O + L-Cysteine → H+ + NH3 + Pyruvate + H2S  (cytosol)
   Genes: k141_439_6373_7635
   KEGG R00782; MetaNetX MNXR96994

2. L-Cystine L-Cysteine-lyase (deaminating), EC 4.4.1.13, 4.4.1.6, 4.4.1.8
   H2O + L-Cystine ⇌ NH3 + Pyruvate + Thiocysteine  (cytosol)
   Genes: k141_439_6373_7635
   KEGG R02408; MetaNetX MNXR96943

3. Cystathionine L-homocysteine-lyase (deaminating), EC 4.4.1.13, 4.4.1.6, 4.4.1.8
   H2O + Cystathionine → NH3 + Pyruvate + Homocysteine  (cytosol)
   Genes: k141_439_6373_7635

4. Selenocystathionine L-homocysteine-lyase (deaminating), EC 4.4.1.13, 4.4.1.6, 4.4.1.8
   H2O + Selenocystathionine → NH3 + Pyruvate + Selenohomocysteine  (cytosol)
   Genes: k141_439_6373_7635
   KEGG R04941; MetaNetX MNXR104316

5. S-Alkyl-L-cysteine alkylthiol-lyase (deaminating), EC 4.4.1.13, 4.4.1.6, 4.4.1.8
   H2O + H+ + S-Alkyl-L-cysteine → NH3 + Pyruvate + Alkyl thiol  (cytosol)
   Genes: k141_439_6373_7635
   KEGG R02953; MetaNetX MNXR107849

6. RS-CH2-CH(NH3+)COO- thiol-lyase (deaminating), EC 4.4.1.13, 4.4.1.6, 4.4.1.8
   H2O + H+ + S-Aryl-L-cysteine → NH3 + Pyruvate + RSH  (cytosol)
   Genes: k141_439_6373_7635
   KEGG R03528; MetaNetX MNXR108231

7. L-cystathionine L-homocysteine-lyase (deaminating; pyruvate-forming), EC 4.4.1.13, 4.4.1.6, 4.4.1.8
   H2O + (2R)-2-azaniumyl-4-{[(2R)-2-azaniumyl-2-carboxylatoethyl]sulfanyl}butanoate → NH3 + Pyruvate + Homocysteine  (cytosol)
   Genes: k141_439_6373_7635